Glycerolipid metabolism in Saccharomyces cerevisiae S288C
Subsystem of The Consensus Genome-Scale Metabolic Model of Yeast (hongzhonglu/digital_cell_course), a genome-scale metabolic model of Saccharomyces cerevisiae S288C. It holds 110 reactions and 20 genes.

1. alcohol dehydrogenase (glycerol, NADP) (r_0164), EC 1.1.1.-, 1.1.1.21
   D-glyceraldehyde + H+ + NADPH => glycerol + NADP(+)  (cytoplasm)
   Genes: YPR1 or GRE3
   Evidence: PMID 12210903

2. dihydroxyacetone kinase (r_0354), EC 2.7.1.28, 2.7.1.29
   ATP + glycerone => ADP + dihydroxyacetone phosphate + H+  (cytoplasm)
   Genes: DAK2 or DAK1

3. glycerol-3-phosphatase (r_0489), EC 3.1.3.21
   glycerol 3-phosphate + H2O => glycerol + phosphate  (cytoplasm)
   Genes: GPP2 or GPP1

4. glycerol-3-phosphate acyltransferase (16:0), ER membrane (r_2308), EC 2.3.1.15, 2.3.1.42
   2 H+ + palmitoyl-CoA + glycerol 3-phosphate => CoA + 1-acyl-sn-glycerol 3-phosphate (16:0)  (endoplasmic reticulum membrane)
   Genes: SCT1 or GPT2
   Evidence: PMID 22345606
   Note: model.S(1281,1000) curated (PR #222)

5. 1-acyl-sn-glycerol-3-phosphate acyltransferase (1-16:0, 2-16:1), ER membrane (r_2332), EC 2.3.1.23, 2.3.1.51
   palmitoleoyl-CoA(4-) + 1-acyl-sn-glycerol 3-phosphate (16:0) => CoA + phosphatidate (1-16:0, 2-16:1)  (endoplasmic reticulum membrane)
   Genes: ALE1
   Evidence: PMID 22345606

6. 1-acyl-sn-glycerol-3-phosphate acyltransferase (1-16:0, 2-18:1), ER membrane (r_2333), EC 2.3.1.23, 2.3.1.51
   oleoyl-CoA + 1-acyl-sn-glycerol 3-phosphate (16:0) => CoA + phosphatidate (1-16:0, 2-18:1)  (endoplasmic reticulum membrane)
   Genes: SLC1 or ALE1
   Evidence: PMID 22345606

7. glycerol-3-phosphate acyltransferase (16:1), ER membrane (r_2309), EC 2.3.1.15, 2.3.1.42
   2 H+ + palmitoleoyl-CoA(4-) + glycerol 3-phosphate => CoA + 1-acyl-sn-glycerol 3-phosphate (16:1)  (endoplasmic reticulum membrane)
   Genes: SCT1 or GPT2
   Evidence: PMID 22345606
   Note: model.S(1281,1001) curated (PR #222)

8. 1-acyl-sn-glycerol-3-phosphate acyltransferase (1-16:1, 2-16:1), ER membrane (r_2334), EC 2.3.1.23, 2.3.1.51
   palmitoleoyl-CoA(4-) + 1-acyl-sn-glycerol 3-phosphate (16:1) => CoA + phosphatidate (1-16:1, 2-16:1)  (endoplasmic reticulum membrane)
   Genes: ALE1
   Evidence: PMID 22345606

9. PA phosphatase (1-16:1, 2-16:1), ER membrane (r_2346), EC 3.1.3.4
   H2O + phosphatidate (1-16:1, 2-16:1) => 2 H+ + phosphate + diglyceride (1-16:1, 2-16:1)  (endoplasmic reticulum membrane)
   Genes: PAH1
   Evidence: PMID 22345606
   Note: model.S(1281,1038) curated (PR #222)

10. diacylglycerol acyltransferase (1-16:1, 2-16:1, 3-16:0), ER membrane (r_2370), EC 2.3.1.20, 2.3.1.22, 2.3.1.26
   palmitoyl-CoA + diglyceride (1-16:1, 2-16:1) => CoA + triglyceride (1-16:1, 2-16:1, 3-16:0)  (endoplasmic reticulum membrane)
   Genes: ARE1 or ARE2 or DGA1
   Evidence: PMID 22345606

11. diacylglycerol acyltransferase (1-16:1, 2-16:1, 3-16:1), ER membrane (r_2378), EC 2.3.1.20, 2.3.1.22, 2.3.1.26
   palmitoleoyl-CoA(4-) + diglyceride (1-16:1, 2-16:1) => CoA + triglyceride (1-16:1, 2-16:1, 3-16:1)  (endoplasmic reticulum membrane)
   Genes: ARE1 or ARE2 or DGA1
   Evidence: PMID 22345606

12. diacylglycerol acyltransferase (1-16:1, 2-16:1, 3-18:0), ER membrane (r_2386), EC 2.3.1.20, 2.3.1.22, 2.3.1.26
   stearoyl-CoA + diglyceride (1-16:1, 2-16:1) => CoA + triglyceride (1-16:1, 2-16:1, 3-18:0)  (endoplasmic reticulum membrane)
   Genes: ARE1 or ARE2 or DGA1
   Evidence: PMID 22345606

13. diacylglycerol acyltransferase (1-16:1, 2-16:1, 3-18:1), ER membrane (r_2394), EC 2.3.1.20, 2.3.1.22, 2.3.1.26
   oleoyl-CoA + diglyceride (1-16:1, 2-16:1) => CoA + triglyceride (1-16:1, 2-16:1, 3-18:1)  (endoplasmic reticulum membrane)
   Genes: ARE1 or ARE2 or DGA1
   Evidence: PMID 22345606

14. 1-acyl-sn-glycerol-3-phosphate acyltransferase (1-16:1, 2-18:1), ER membrane (r_2335), EC 2.3.1.23, 2.3.1.51
   oleoyl-CoA + 1-acyl-sn-glycerol 3-phosphate (16:1) => CoA + phosphatidate (1-16:1, 2-18:1)  (endoplasmic reticulum membrane)
   Genes: SLC1 or ALE1
   Evidence: PMID 22345606

15. glycerol-3-phosphate acyltransferase (18:0), ER membrane (r_2310), EC 2.3.1.15, 2.3.1.42
   2 H+ + stearoyl-CoA + glycerol 3-phosphate => CoA + 1-acyl-sn-glycerol 3-phosphate (18:0)  (endoplasmic reticulum membrane)
   Genes: GPT2
   Evidence: PMID 22345606
   Note: model.S(1281,1002) curated (PR #222)

16. 1-acyl-sn-glycerol-3-phosphate acyltransferase (1-18:0, 2-16:1), ER membrane (r_2336), EC 2.3.1.23, 2.3.1.51
   palmitoleoyl-CoA(4-) + 1-acyl-sn-glycerol 3-phosphate (18:0) => CoA + phosphatidate (1-18:0, 2-16:1)  (endoplasmic reticulum membrane)
   Genes: ALE1
   Evidence: PMID 22345606

17. 1-acyl-sn-glycerol-3-phosphate acyltransferase (1-18:0, 2-18:1), ER membrane (r_2337), EC 2.3.1.23, 2.3.1.51
   oleoyl-CoA + 1-acyl-sn-glycerol 3-phosphate (18:0) => CoA + phosphatidate (1-18:0, 2-18:1)  (endoplasmic reticulum membrane)
   Genes: SLC1 or ALE1
   Evidence: PMID 22345606

18. glycerol-3-phosphate acyltransferase (18:1), ER membrane (r_2311), EC 2.3.1.15, 2.3.1.42
   2 H+ + oleoyl-CoA + glycerol 3-phosphate => CoA + 1-acyl-sn-glycerol 3-phosphate (18:1)  (endoplasmic reticulum membrane)
   Genes: GPT2
   Evidence: PMID 22345606
   Note: model.S(1281,1003) curated (PR #222)

19. 1-acyl-sn-glycerol-3-phosphate acyltransferase (1-18:1, 2-18:1), ER membrane (r_2339), EC 2.3.1.23, 2.3.1.51
   oleoyl-CoA + 1-acyl-sn-glycerol 3-phosphate (18:1) => CoA + phosphatidate (1-18:1, 2-18:1)  (endoplasmic reticulum membrane)
   Genes: SLC1 or ALE1
   Evidence: PMID 22345606

20. dihydroxyacetone phosphate acyltransferase (16:0), ER membrane (r_2312), EC 2.3.1.15, 2.3.1.42
   2 H+ + palmitoyl-CoA + dihydroxyacetone phosphate => CoA + acylglycerone phosphate (16:0)  (endoplasmic reticulum membrane)
   Genes: SCT1 or GPT2
   Evidence: PMID 22345606
   Note: model.S(1281,1004) curated (PR #222)

21. dihydroxyacetone phosphate acyltransferase (16:1), ER membrane (r_2313), EC 2.3.1.15, 2.3.1.42
   2 H+ + palmitoleoyl-CoA(4-) + dihydroxyacetone phosphate => CoA + acylglycerone phosphate (16:1)  (endoplasmic reticulum membrane)
   Genes: SCT1 or GPT2
   Evidence: PMID 22345606
   Note: model.S(1281,1005) curated (PR #222)

22. dihydroxyacetone phosphate acyltransferase (18:0), ER membrane (r_2314), EC 2.3.1.15, 2.3.1.42
   2 H+ + stearoyl-CoA + dihydroxyacetone phosphate => CoA + acylglycerone phosphate (18:0)  (endoplasmic reticulum membrane)
   Genes: GPT2
   Evidence: PMID 22345606
   Note: model.S(1281,1006) curated (PR #222)

23. dihydroxyacetone phosphate acyltransferase (18:1), ER membrane (r_2315), EC 2.3.1.15, 2.3.1.42
   2 H+ + oleoyl-CoA + dihydroxyacetone phosphate => CoA + acylglycerone phosphate (18:1)  (endoplasmic reticulum membrane)
   Genes: GPT2
   Evidence: PMID 22345606
   Note: model.S(1281,1007) curated (PR #222)

24. glycerol-3-phosphate acyltransferase (16:0), lipid particle (r_2316), EC 2.3.1.15, 2.3.1.42
   glycerol 3-phosphate [lipid particle] + 2 H+ [endoplasmic reticulum membrane] + palmitoyl-CoA [lipid particle] => CoA [lipid particle] + 1-acyl-sn-glycerol 3-phosphate (16:0) [lipid particle]
   Genes: GPT2
   Evidence: PMID 22345606
   Note: model.S(1281,1008) curated (PR #222)

25. 1-acyl-sn-glycerol-3-phosphate acyltransferase (1-16:0, 2-18:1), lipid particle (r_2340), EC 2.3.1.51, 3.1.1.3
   oleoyl-CoA + 1-acyl-sn-glycerol 3-phosphate (16:0) => CoA + phosphatidate (1-16:0, 2-18:1)  (lipid particle)
   Genes: SLC1 or TGL4 or TGL5
   Evidence: PMID 22345606

26. glycerol-3-phosphate acyltransferase (16:1), lipid particle (r_2317), EC 2.3.1.15, 2.3.1.42
   glycerol 3-phosphate [lipid particle] + 2 H+ [endoplasmic reticulum membrane] + palmitoleoyl-CoA(4-) [lipid particle] => CoA [lipid particle] + 1-acyl-sn-glycerol 3-phosphate (16:1) [lipid particle]
   Genes: GPT2
   Evidence: PMID 22345606
   Note: model.S(1281,1009) curated (PR #222)

27. 1-acyl-sn-glycerol-3-phosphate acyltransferase (1-16:1, 2-18:1), lipid particle (r_2341), EC 2.3.1.51, 3.1.1.3
   oleoyl-CoA + 1-acyl-sn-glycerol 3-phosphate (16:1) => CoA + phosphatidate (1-16:1, 2-18:1)  (lipid particle)
   Genes: SLC1 or TGL4 or TGL5
   Evidence: PMID 22345606

28. glycerol-3-phosphate acyltransferase (18:0), lipid particle (r_2318), EC 2.3.1.15, 2.3.1.42
   glycerol 3-phosphate [lipid particle] + 2 H+ [endoplasmic reticulum membrane] + stearoyl-CoA [lipid particle] => CoA [lipid particle] + 1-acyl-sn-glycerol 3-phosphate (18:0) [lipid particle]
   Genes: GPT2
   Evidence: PMID 22345606
   Note: model.S(1281,1010) curated (PR #222)

29. 1-acyl-sn-glycerol-3-phosphate acyltransferase (1-18:0, 2-18:1), lipid particle (r_2342), EC 2.3.1.51, 3.1.1.3
   oleoyl-CoA + 1-acyl-sn-glycerol 3-phosphate (18:0) => CoA + phosphatidate (1-18:0, 2-18:1)  (lipid particle)
   Genes: SLC1 or TGL4 or TGL5
   Evidence: PMID 22345606

30. glycerol-3-phosphate acyltransferase (18:1), lipid particle (r_2319), EC 2.3.1.15, 2.3.1.42
   glycerol 3-phosphate [lipid particle] + 2 H+ [endoplasmic reticulum membrane] + oleoyl-CoA [lipid particle] => CoA [lipid particle] + 1-acyl-sn-glycerol 3-phosphate (18:1) [lipid particle]
   Genes: GPT2
   Evidence: PMID 22345606
   Note: model.S(1281,1011) curated (PR #222)

31. 1-acyl-sn-glycerol-3-phosphate acyltransferase (1-18:1, 2-18:1), lipid particle (r_2343), EC 2.3.1.51, 3.1.1.3
   oleoyl-CoA + 1-acyl-sn-glycerol 3-phosphate (18:1) => CoA + phosphatidate (1-18:1, 2-18:1)  (lipid particle)
   Genes: SLC1 or TGL4 or TGL5
   Evidence: PMID 22345606

32. dihydroxyacetone phosphate acyltransferase (16:0), lipid particle (r_2320), EC 2.3.1.15, 2.3.1.42
   dihydroxyacetone phosphate + 2 H+ + palmitoyl-CoA => CoA + acylglycerone phosphate (16:0)  (lipid particle)
   Genes: GPT2
   Evidence: PMID 22345606
   Note: model.S(605,1012) curated (PR #222)

33. dihydroxyacetone phosphate acyltransferase (16:1), lipid particle (r_2321), EC 2.3.1.15, 2.3.1.42
   dihydroxyacetone phosphate + 2 H+ + palmitoleoyl-CoA(4-) => CoA + acylglycerone phosphate (16:1)  (lipid particle)
   Genes: GPT2
   Evidence: PMID 22345606
   Note: model.S(605,1013) curated (PR #222)

34. dihydroxyacetone phosphate acyltransferase (18:0), lipid particle (r_2322), EC 2.3.1.15, 2.3.1.42
   dihydroxyacetone phosphate + 2 H+ + stearoyl-CoA => CoA + acylglycerone phosphate (18:0)  (lipid particle)
   Genes: GPT2
   Evidence: PMID 22345606
   Note: model.S(605,1014) curated (PR #222)

35. dihydroxyacetone phosphate acyltransferase (18:1), lipid particle (r_2323), EC 2.3.1.15, 2.3.1.42
   dihydroxyacetone phosphate + 2 H+ + oleoyl-CoA => CoA + acylglycerone phosphate (18:1)  (lipid particle)
   Genes: GPT2
   Evidence: PMID 22345606
   Note: model.S(605,1015) curated (PR #222)

36. diacylglycerol acyltransferase (1-16:0, 2-16:1, 3-16:0), ER membrane (r_2368), EC 2.3.1.20, 2.3.1.22, 2.3.1.26
   palmitoyl-CoA + diglyceride (1-16:0, 2-16:1) => CoA + triglyceride (1-16:0, 2-16:1, 3-16:0)  (endoplasmic reticulum membrane)
   Genes: ARE1 or ARE2 or DGA1
   Evidence: PMID 22345606

37. diacylglycerol acyltransferase (1-16:0, 2-18:1, 3-16:0), ER membrane (r_2369), EC 2.3.1.20, 2.3.1.22, 2.3.1.26
   palmitoyl-CoA + diglyceride (1-16:0, 2-18:1) => CoA + triglyceride (1-16:0, 2-18:1, 3-16:0)  (endoplasmic reticulum membrane)
   Genes: ARE1 or ARE2 or DGA1
   Evidence: PMID 22345606

38. diacylglycerol acyltransferase (1-16:1, 2-18:1, 3-16:0), ER membrane (r_2371), EC 2.3.1.20, 2.3.1.22, 2.3.1.26
   palmitoyl-CoA + diglyceride (1-16:1, 2-18:1) => CoA + triglyceride (1-16:1, 2-18:1, 3-16:0)  (endoplasmic reticulum membrane)
   Genes: ARE1 or ARE2 or DGA1
   Evidence: PMID 22345606

39. diacylglycerol acyltransferase (1-18:0, 2-16:1, 3-16:0), ER membrane (r_2372), EC 2.3.1.20, 2.3.1.22, 2.3.1.26
   palmitoyl-CoA + diglyceride (1-18:0, 2-16:1) => CoA + triglyceride (1-18:0, 2-16:1, 3-16:0)  (endoplasmic reticulum membrane)
   Genes: ARE1 or ARE2 or DGA1
   Evidence: PMID 22345606

40. diacylglycerol acyltransferase (1-18:0, 2-18:1, 3-16:0), ER membrane (r_2373), EC 2.3.1.20, 2.3.1.22, 2.3.1.26
   palmitoyl-CoA + diglyceride (1-18:0, 2-18:1) => CoA + triglyceride (1-18:0, 2-18:1, 3-16:0)  (endoplasmic reticulum membrane)
   Genes: ARE1 or ARE2 or DGA1
   Evidence: PMID 22345606

41. diacylglycerol acyltransferase (1-18:1, 2-16:1, 3-16:0), ER membrane (r_2374), EC 2.3.1.20, 2.3.1.22, 2.3.1.26
   palmitoyl-CoA + diglyceride (1-18:1, 2-16:1) => CoA + triglyceride (1-18:1, 2-16:1, 3-16:0)  (endoplasmic reticulum membrane)
   Genes: ARE1 or ARE2 or DGA1
   Evidence: PMID 22345606

42. diacylglycerol acyltransferase (1-18:1, 2-18:1, 3-16:0), ER membrane (r_2375), EC 2.3.1.20, 2.3.1.22, 2.3.1.26
   palmitoyl-CoA + diglyceride (1-18:1, 2-18:1) => CoA + triglyceride (1-18:1, 2-18:1, 3-16:0)  (endoplasmic reticulum membrane)
   Genes: ARE1 or ARE2 or DGA1
   Evidence: PMID 22345606

43. diacylglycerol acyltransferase (1-16:0, 2-16:1, 3-16:1), ER membrane (r_2376), EC 2.3.1.20, 2.3.1.22, 2.3.1.26
   palmitoleoyl-CoA(4-) + diglyceride (1-16:0, 2-16:1) => CoA + triglyceride (1-16:0, 2-16:1, 3-16:1)  (endoplasmic reticulum membrane)
   Genes: ARE1 or ARE2 or DGA1
   Evidence: PMID 22345606

44. diacylglycerol acyltransferase (1-16:0, 2-18:1, 3-16:1), ER membrane (r_2377), EC 2.3.1.20, 2.3.1.22, 2.3.1.26
   palmitoleoyl-CoA(4-) + diglyceride (1-16:0, 2-18:1) => CoA + triglyceride (1-16:0, 2-18:1, 3-16:1)  (endoplasmic reticulum membrane)
   Genes: ARE1 or ARE2 or DGA1
   Evidence: PMID 22345606

45. diacylglycerol acyltransferase (1-16:1, 2-18:1, 3-16:1), ER membrane (r_2379), EC 2.3.1.20, 2.3.1.22, 2.3.1.26
   palmitoleoyl-CoA(4-) + diglyceride (1-16:1, 2-18:1) => CoA + triglyceride (1-16:1, 2-18:1, 3-16:1)  (endoplasmic reticulum membrane)
   Genes: ARE1 or ARE2 or DGA1
   Evidence: PMID 22345606

46. diacylglycerol acyltransferase (1-18:0, 2-16:1, 3-16:1), ER membrane (r_2380), EC 2.3.1.20, 2.3.1.22, 2.3.1.26
   palmitoleoyl-CoA(4-) + diglyceride (1-18:0, 2-16:1) => CoA + triglyceride (1-18:0, 2-16:1, 3-16:1)  (endoplasmic reticulum membrane)
   Genes: ARE1 or ARE2 or DGA1
   Evidence: PMID 22345606

47. diacylglycerol acyltransferase (1-18:0, 2-18:1, 3-16:1), ER membrane (r_2381), EC 2.3.1.20, 2.3.1.22, 2.3.1.26
   palmitoleoyl-CoA(4-) + diglyceride (1-18:0, 2-18:1) => CoA + triglyceride (1-18:0, 2-18:1, 3-16:1)  (endoplasmic reticulum membrane)
   Genes: ARE1 or ARE2 or DGA1
   Evidence: PMID 22345606

48. diacylglycerol acyltransferase (1-18:1, 2-16:1, 3-16:1), ER membrane (r_2382), EC 2.3.1.20, 2.3.1.22, 2.3.1.26
   palmitoleoyl-CoA(4-) + diglyceride (1-18:1, 2-16:1) => CoA + triglyceride (1-18:1, 2-16:1, 3-16:1)  (endoplasmic reticulum membrane)
   Genes: ARE1 or ARE2 or DGA1
   Evidence: PMID 22345606

49. diacylglycerol acyltransferase (1-18:1, 2-18:1, 3-16:1), ER membrane (r_2383), EC 2.3.1.20, 2.3.1.22, 2.3.1.26
   palmitoleoyl-CoA(4-) + diglyceride (1-18:1, 2-18:1) => CoA + triglyceride (1-18:1, 2-18:1, 3-16:1)  (endoplasmic reticulum membrane)
   Genes: ARE1 or ARE2 or DGA1
   Evidence: PMID 22345606

50. diacylglycerol acyltransferase (1-16:0, 2-16:1, 3-18:0), ER membrane (r_2384), EC 2.3.1.20, 2.3.1.22, 2.3.1.26
   stearoyl-CoA + diglyceride (1-16:0, 2-16:1) => CoA + triglyceride (1-16:0, 2-16:1, 3-18:0)  (endoplasmic reticulum membrane)
   Genes: ARE1 or ARE2 or DGA1
   Evidence: PMID 22345606

51. diacylglycerol acyltransferase (1-16:0, 2-18:1, 3-18:0), ER membrane (r_2385), EC 2.3.1.20, 2.3.1.22, 2.3.1.26
   stearoyl-CoA + diglyceride (1-16:0, 2-18:1) => CoA + triglyceride (1-16:0, 2-18:1, 3-18:0)  (endoplasmic reticulum membrane)
   Genes: ARE1 or ARE2 or DGA1
   Evidence: PMID 22345606

52. diacylglycerol acyltransferase (1-16:1, 2-18:1, 3-18:0), ER membrane (r_2387), EC 2.3.1.20, 2.3.1.22, 2.3.1.26
   stearoyl-CoA + diglyceride (1-16:1, 2-18:1) => CoA + triglyceride (1-16:1, 2-18:1, 3-18:0)  (endoplasmic reticulum membrane)
   Genes: ARE1 or ARE2 or DGA1
   Evidence: PMID 22345606

53. diacylglycerol acyltransferase (1-18:0, 2-16:1, 3-18:0), ER membrane (r_2388), EC 2.3.1.20, 2.3.1.22, 2.3.1.26
   stearoyl-CoA + diglyceride (1-18:0, 2-16:1) => CoA + triglyceride (1-18:0, 2-16:1, 3-18:0)  (endoplasmic reticulum membrane)
   Genes: ARE1 or ARE2 or DGA1
   Evidence: PMID 22345606

54. diacylglycerol acyltransferase (1-18:0, 2-18:1, 3-18:0), ER membrane (r_2389), EC 2.3.1.20, 2.3.1.22, 2.3.1.26
   stearoyl-CoA + diglyceride (1-18:0, 2-18:1) => CoA + triglyceride (1-18:0, 2-18:1, 3-18:0)  (endoplasmic reticulum membrane)
   Genes: ARE1 or ARE2 or DGA1
   Evidence: PMID 22345606

55. diacylglycerol acyltransferase (1-18:1, 2-16:1, 3-18:0), ER membrane (r_2390), EC 2.3.1.20, 2.3.1.22, 2.3.1.26
   stearoyl-CoA + diglyceride (1-18:1, 2-16:1) => CoA + triglyceride (1-18:1, 2-16:1, 3-18:0)  (endoplasmic reticulum membrane)
   Genes: ARE1 or ARE2 or DGA1
   Evidence: PMID 22345606

56. diacylglycerol acyltransferase (1-18:1, 2-18:1, 3-18:0), ER membrane (r_2391), EC 2.3.1.20, 2.3.1.22, 2.3.1.26
   stearoyl-CoA + diglyceride (1-18:1, 2-18:1) => CoA + triglyceride (1-18:1, 2-18:1, 3-18:0)  (endoplasmic reticulum membrane)
   Genes: ARE1 or ARE2 or DGA1
   Evidence: PMID 22345606

57. diacylglycerol acyltransferase (1-16:0, 2-16:1, 3-18:1), ER membrane (r_2392), EC 2.3.1.20, 2.3.1.22, 2.3.1.26
   oleoyl-CoA + diglyceride (1-16:0, 2-16:1) => CoA + triglyceride (1-16:0, 2-16:1, 3-18:1)  (endoplasmic reticulum membrane)
   Genes: ARE1 or ARE2 or DGA1
   Evidence: PMID 22345606

58. diacylglycerol acyltransferase (1-16:0, 2-18:1, 3-18:1), ER membrane (r_2393), EC 2.3.1.20, 2.3.1.22, 2.3.1.26
   oleoyl-CoA + diglyceride (1-16:0, 2-18:1) => CoA + triglyceride (1-16:0, 2-18:1, 3-18:1)  (endoplasmic reticulum membrane)
   Genes: ARE1 or ARE2 or DGA1
   Evidence: PMID 22345606

59. diacylglycerol acyltransferase (1-16:1, 2-18:1, 3-18:1), ER membrane (r_2395), EC 2.3.1.20, 2.3.1.22, 2.3.1.26
   oleoyl-CoA + diglyceride (1-16:1, 2-18:1) => CoA + triglyceride (1-16:1, 2-18:1, 3-18:1)  (endoplasmic reticulum membrane)
   Genes: ARE1 or ARE2 or DGA1
   Evidence: PMID 22345606

60. diacylglycerol acyltransferase (1-18:0, 2-16:1, 3-18:1), ER membrane (r_2396), EC 2.3.1.20, 2.3.1.22, 2.3.1.26
   oleoyl-CoA + diglyceride (1-18:0, 2-16:1) => CoA + triglyceride (1-18:0, 2-16:1, 3-18:1)  (endoplasmic reticulum membrane)
   Genes: ARE1 or ARE2 or DGA1
   Evidence: PMID 22345606

61. diacylglycerol acyltransferase (1-18:0, 2-18:1, 3-18:1), ER membrane (r_2397), EC 2.3.1.20, 2.3.1.22, 2.3.1.26
   oleoyl-CoA + diglyceride (1-18:0, 2-18:1) => CoA + triglyceride (1-18:0, 2-18:1, 3-18:1)  (endoplasmic reticulum membrane)
   Genes: ARE1 or ARE2 or DGA1
   Evidence: PMID 22345606

62. diacylglycerol acyltransferase (1-18:1, 2-16:1, 3-18:1), ER membrane (r_2398), EC 2.3.1.20, 2.3.1.22, 2.3.1.26
   oleoyl-CoA + diglyceride (1-18:1, 2-16:1) => CoA + triglyceride (1-18:1, 2-16:1, 3-18:1)  (endoplasmic reticulum membrane)
   Genes: ARE1 or ARE2 or DGA1
   Evidence: PMID 22345606

63. diacylglycerol acyltransferase (1-18:1, 2-18:1, 3-18:1), ER membrane (r_2399), EC 2.3.1.20, 2.3.1.22, 2.3.1.26
   oleoyl-CoA + diglyceride (1-18:1, 2-18:1) => CoA + triglyceride (1-18:1, 2-18:1, 3-18:1)  (endoplasmic reticulum membrane)
   Genes: ARE1 or ARE2 or DGA1
   Evidence: PMID 22345606

64. lysoPA phosphatase (16:0), cytoplasm (r_3240)
   H2O + 1-acyl-sn-glycerol 3-phosphate (16:0) => 2 H+ + phosphate + 1-monoglyceride (16:0)  (cytoplasm)
   Genes: PHM8
   Evidence: PMID 22345606
   Note: model.S(601,1914) curated (PR #222)

65. lysoPA phosphatase (16:1), cytoplasm (r_3241)
   H2O + 1-acyl-sn-glycerol 3-phosphate (16:1) => 2 H+ + phosphate + 1-monoglyceride (16:1)  (cytoplasm)
   Genes: PHM8
   Evidence: PMID 22345606
   Note: model.S(601,1915) curated (PR #222)

66. lysoPA phosphatase (18:0), cytoplasm (r_3242)
   H2O + 1-acyl-sn-glycerol 3-phosphate (18:0) => 2 H+ + phosphate + 1-monoglyceride (18:0)  (cytoplasm)
   Genes: PHM8
   Evidence: PMID 22345606
   Note: model.S(601,1916) curated (PR #222)

67. lysoPA phosphatase (18:1), cytoplasm (r_3243)
   H2O + 1-acyl-sn-glycerol 3-phosphate (18:1) => 2 H+ + phosphate + 1-monoglyceride (18:1)  (cytoplasm)
   Genes: PHM8
   Evidence: PMID 22345606
   Note: model.S(601,1917) curated (PR #222)

68. lysoPA phosphatase (16:0), vacuolar membrane (r_3244), EC 3.1.3.4, 3.1.3.81
   H2O + 1-acyl-sn-glycerol 3-phosphate (16:0) => phosphate + 2 H+ + 1-monoglyceride (16:0)  (vacuolar membrane)
   Genes: DPP1
   Evidence: PMID 22345606
   Note: model.S(1658,1918) curated (PR #222)

69. lysoPA phosphatase (16:1), vacuolar membrane (r_3245), EC 3.1.3.4, 3.1.3.81
   H2O + 1-acyl-sn-glycerol 3-phosphate (16:1) => phosphate + 2 H+ + 1-monoglyceride (16:1)  (vacuolar membrane)
   Genes: DPP1
   Evidence: PMID 22345606
   Note: model.S(1658,1919) curated (PR #222)

70. lysoPA phosphatase (18:0), vacuolar membrane (r_3246), EC 3.1.3.4, 3.1.3.81
   H2O + 1-acyl-sn-glycerol 3-phosphate (18:0) => phosphate + 2 H+ + 1-monoglyceride (18:0)  (vacuolar membrane)
   Genes: DPP1
   Evidence: PMID 22345606
   Note: model.S(1658,1920) curated (PR #222)

71. lysoPA phosphatase (18:1), vacuolar membrane (r_3247), EC 3.1.3.4, 3.1.3.81
   H2O + 1-acyl-sn-glycerol 3-phosphate (18:1) => phosphate + 2 H+ + 1-monoglyceride (18:1)  (vacuolar membrane)
   Genes: DPP1
   Evidence: PMID 22345606
   Note: model.S(1658,1921) curated (PR #222)

72. MAG lipase (1-16:0), lipid particle (r_3308), EC 3.1.1.23
   H2O + 1-monoglyceride (16:0) => H+ + palmitate + glycerol  (lipid particle)
   Genes: YJU3
   Evidence: PMID 22345606

73. MAG lipase (1-16:1), lipid particle (r_3309), EC 3.1.1.23
   H2O + 1-monoglyceride (16:1) => H+ + palmitoleate + glycerol  (lipid particle)
   Genes: YJU3
   Evidence: PMID 22345606

74. MAG lipase (1-18:0), lipid particle (r_3310), EC 3.1.1.23
   H2O + 1-monoglyceride (18:0) => H+ + stearate + glycerol  (lipid particle)
   Genes: YJU3
   Evidence: PMID 22345606

75. MAG lipase (1-18:1), lipid particle (r_3311), EC 3.1.1.23
   H2O + 1-monoglyceride (18:1) => H+ + oleate + glycerol  (lipid particle)
   Genes: YJU3
   Evidence: PMID 22345606

76. PA kinase (1-16:0, 2-16:1), Golgi membrane (r_3332)
   phosphatidate (1-16:0, 2-16:1) + H+ + ATP <=> ADP + 1,2-diacylglycerol 3-diphosphate (1-16:0, 2-16:1)  (Golgi membrane)
   Note: model.S(1640,2934) curated (PR #222)

77. PA kinase (1-16:1, 2-16:1), Golgi membrane (r_3333)
   phosphatidate (1-16:1, 2-16:1) + H+ + ATP <=> ADP + 1,2-diacylglycerol 3-diphosphate (1-16:1, 2-16:1)  (Golgi membrane)
   Note: model.S(1640,2935) curated (PR #222)

78. PA kinase (1-18:0, 2-16:1), Golgi membrane (r_3334)
   phosphatidate (1-18:0, 2-16:1) + H+ + ATP <=> ADP + 1,2-diacylglycerol 3-diphosphate (1-18:0, 2-16:1)  (Golgi membrane)
   Note: model.S(1640,2936) curated (PR #222)

79. PA kinase (1-18:1, 2-16:1), Golgi membrane (r_3335)
   phosphatidate (1-18:1, 2-16:1) + H+ + ATP <=> ADP + 1,2-diacylglycerol 3-diphosphate (1-18:1, 2-16:1)  (Golgi membrane)
   Note: model.S(1640,2937) curated (PR #222)

80. PA kinase (1-16:0, 2-18:1), Golgi membrane (r_3336)
   phosphatidate (1-16:0, 2-18:1) + H+ + ATP <=> ADP + 1,2-diacylglycerol 3-diphosphate (1-16:0, 2-18:1)  (Golgi membrane)
   Note: model.S(1640,2938) curated (PR #222)

81. PA kinase (1-16:1, 2-18:1), Golgi membrane (r_3337)
   phosphatidate (1-16:1, 2-18:1) + H+ + ATP <=> ADP + 1,2-diacylglycerol 3-diphosphate (1-16:1, 2-18:1)  (Golgi membrane)
   Note: model.S(1640,2939) curated (PR #222)

82. PA kinase (1-18:0, 2-18:1), Golgi membrane (r_3338)
   phosphatidate (1-18:0, 2-18:1) + H+ + ATP <=> ADP + 1,2-diacylglycerol 3-diphosphate (1-18:0, 2-18:1)  (Golgi membrane)
   Note: model.S(1640,2940) curated (PR #222)

83. PA kinase (1-18:1, 2-18:1), Golgi membrane (r_3339)
   phosphatidate (1-18:1, 2-18:1) + H+ + ATP <=> ADP + 1,2-diacylglycerol 3-diphosphate (1-18:1, 2-18:1)  (Golgi membrane)
   Note: model.S(1640,2941) curated (PR #222)

84. D-Glyceraldehyde:NAD+ oxidoreductase (r_4291), EC 1.2.1.3
   D-glyceraldehyde + H2O + NAD <=> 2 H+ + NADH + D-Glycerate  (cytoplasm)
   Genes: HFD1
   Note: added after new annotation (PR #142)

85. Glycerol-2-phosphate phosphohydrolase (r_4342), EC 3.1.3.19
   H2O + glycerol 2-phosphate(2-) => glycerol + phosphate  (cytoplasm)
   Note: added after the Biolog update (PR #149); rhea:13105;glycerol 2-phosphate(2-)_P Source

86. glycerol-1-phosphate phosphohydrolase (r_4435)
   H2O + glycerol 1-phosphate => glycerol + phosphate  (cytoplasm)
   Genes: GPP1 or GPP2
   Note: added after the Biolog update (PR #149); glycerol 1-phosphate_P Source

87. PA phosphatase (1-16:0, 2-16:1), vacuolar membrane (r_2352), EC 3.1.3.4, 3.1.3.81
   phosphatidate (1-16:0, 2-16:1) + H2O => phosphate + diglyceride (1-16:0, 2-16:1) + 2 H+  (vacuolar membrane)
   Genes: DPP1
   Evidence: PMID 22345606
   Note: model.S(1658,1044) curated (PR #222)

88. PA phosphatase (1-16:0, 2-18:1), vacuolar membrane (r_2353), EC 3.1.3.4, 3.1.3.81
   H2O + phosphatidate (1-16:0, 2-18:1) => phosphate + diglyceride (1-16:0, 2-18:1) + 2 H+  (vacuolar membrane)
   Genes: DPP1
   Evidence: PMID 22345606
   Note: model.S(1658,1045) curated (PR #222)

89. PA phosphatase (1-16:1, 2-16:1), vacuolar membrane (r_2354), EC 3.1.3.4, 3.1.3.81
   H2O + phosphatidate (1-16:1, 2-16:1) => phosphate + diglyceride (1-16:1, 2-16:1) + 2 H+  (vacuolar membrane)
   Genes: DPP1
   Evidence: PMID 22345606
   Note: model.S(1658,1046) curated (PR #222)

90. PA phosphatase (1-16:1, 2-18:1), vacuolar membrane (r_2355), EC 3.1.3.4, 3.1.3.81
   H2O + phosphatidate (1-16:1, 2-18:1) => phosphate + diglyceride (1-16:1, 2-18:1) + 2 H+  (vacuolar membrane)
   Genes: DPP1
   Evidence: PMID 22345606
   Note: model.S(1658,1047) curated (PR #222)

91. PA phosphatase (1-18:0, 2-16:1), vacuolar membrane (r_2356), EC 3.1.3.4, 3.1.3.81
   H2O + phosphatidate (1-18:0, 2-16:1) => phosphate + diglyceride (1-18:0, 2-16:1) + 2 H+  (vacuolar membrane)
   Genes: DPP1
   Evidence: PMID 22345606
   Note: model.S(1658,1048) curated (PR #222)

92. PA phosphatase (1-18:0, 2-18:1), vacuolar membrane (r_2357), EC 3.1.3.4, 3.1.3.81
   H2O + phosphatidate (1-18:0, 2-18:1) => phosphate + diglyceride (1-18:0, 2-18:1) + 2 H+  (vacuolar membrane)
   Genes: DPP1
   Evidence: PMID 22345606
   Note: model.S(1658,1049) curated (PR #222)

93. PA phosphatase (1-18:1, 2-16:1), vacuolar membrane (r_2358), EC 3.1.3.4, 3.1.3.81
   H2O + phosphatidate (1-18:1, 2-16:1) => phosphate + diglyceride (1-18:1, 2-16:1) + 2 H+  (vacuolar membrane)
   Genes: DPP1
   Evidence: PMID 22345606
   Note: model.S(1658,1050) curated (PR #222)

94. PA phosphatase (1-18:1, 2-18:1), vacuolar membrane (r_2359), EC 3.1.3.4, 3.1.3.81
   H2O + phosphatidate (1-18:1, 2-18:1) => phosphate + diglyceride (1-18:1, 2-18:1) + 2 H+  (vacuolar membrane)
   Genes: DPP1
   Evidence: PMID 22345606
   Note: model.S(1658,1051) curated (PR #222)

95. DGPP phosphatase (1-16:0, 2-16:1), vacuolar membrane (r_3224), EC 3.1.3.4, 3.1.3.81
   H2O + 1,2-diacylglycerol 3-diphosphate (1-16:0, 2-16:1) => phosphatidate (1-16:0, 2-16:1) + phosphate + 2 H+  (vacuolar membrane)
   Genes: DPP1
   Evidence: PMID 22345606
   Note: model.S(1658,1898) curated (PR #222)

96. PA kinase (1-16:0, 2-16:1), vacuolar membrane (r_3340)
   phosphatidate (1-16:0, 2-16:1) + H+ + ATP <=> ADP + 1,2-diacylglycerol 3-diphosphate (1-16:0, 2-16:1)  (vacuolar membrane)
   Note: model.S(1658,2942) curated (PR #222)

97. DGPP phosphatase (1-16:1, 2-16:1), vacuolar membrane (r_3225), EC 3.1.3.4, 3.1.3.81
   H2O + 1,2-diacylglycerol 3-diphosphate (1-16:1, 2-16:1) => phosphate + phosphatidate (1-16:1, 2-16:1) + 2 H+  (vacuolar membrane)
   Genes: DPP1
   Evidence: PMID 22345606
   Note: model.S(1658,1899) curated (PR #222)

98. PA kinase (1-16:1, 2-16:1), vacuolar membrane (r_3341)
   phosphatidate (1-16:1, 2-16:1) + H+ + ATP <=> ADP + 1,2-diacylglycerol 3-diphosphate (1-16:1, 2-16:1)  (vacuolar membrane)
   Note: model.S(1658,2943) curated (PR #222)

99. DGPP phosphatase (1-18:0, 2-16:1), vacuolar membrane (r_3226), EC 3.1.3.4, 3.1.3.81
   H2O + 1,2-diacylglycerol 3-diphosphate (1-18:0, 2-16:1) => phosphate + phosphatidate (1-18:0, 2-16:1) + 2 H+  (vacuolar membrane)
   Genes: DPP1
   Evidence: PMID 22345606
   Note: model.S(1658,1900) curated (PR #222)

100. PA kinase (1-18:0, 2-16:1), vacuolar membrane (r_3342)
   phosphatidate (1-18:0, 2-16:1) + H+ + ATP <=> ADP + 1,2-diacylglycerol 3-diphosphate (1-18:0, 2-16:1)  (vacuolar membrane)
   Note: model.S(1658,2944) curated (PR #222)

101. DGPP phosphatase (1-18:1, 2-16:1), vacuolar membrane (r_3227), EC 3.1.3.4, 3.1.3.81
   H2O + 1,2-diacylglycerol 3-diphosphate (1-18:1, 2-16:1) => phosphate + phosphatidate (1-18:1, 2-16:1) + 2 H+  (vacuolar membrane)
   Genes: DPP1
   Evidence: PMID 22345606
   Note: model.S(1658,1901) curated (PR #222)

102. PA kinase (1-18:1, 2-16:1), vacuolar membrane (r_3343)
   phosphatidate (1-18:1, 2-16:1) + H+ + ATP <=> ADP + 1,2-diacylglycerol 3-diphosphate (1-18:1, 2-16:1)  (vacuolar membrane)
   Note: model.S(1658,2945) curated (PR #222)

103. DGPP phosphatase (1-16:0, 2-18:1), vacuolar membrane (r_3228), EC 3.1.3.4, 3.1.3.81
   H2O + 1,2-diacylglycerol 3-diphosphate (1-16:0, 2-18:1) => phosphate + phosphatidate (1-16:0, 2-18:1) + 2 H+  (vacuolar membrane)
   Genes: DPP1
   Evidence: PMID 22345606
   Note: model.S(1658,1902) curated (PR #222)

104. PA kinase (1-16:0, 2-18:1), vacuolar membrane (r_3344)
   phosphatidate (1-16:0, 2-18:1) + H+ + ATP <=> ADP + 1,2-diacylglycerol 3-diphosphate (1-16:0, 2-18:1)  (vacuolar membrane)
   Note: model.S(1658,2946) curated (PR #222)

105. DGPP phosphatase (1-16:1, 2-18:1), vacuolar membrane (r_3229), EC 3.1.3.4, 3.1.3.81
   H2O + 1,2-diacylglycerol 3-diphosphate (1-16:1, 2-18:1) => phosphate + phosphatidate (1-16:1, 2-18:1) + 2 H+  (vacuolar membrane)
   Genes: DPP1
   Evidence: PMID 22345606
   Note: model.S(1658,1903) curated (PR #222)

106. PA kinase (1-16:1, 2-18:1), vacuolar membrane (r_3345)
   phosphatidate (1-16:1, 2-18:1) + H+ + ATP <=> ADP + 1,2-diacylglycerol 3-diphosphate (1-16:1, 2-18:1)  (vacuolar membrane)
   Note: model.S(1658,2947) curated (PR #222)

107. DGPP phosphatase (1-18:0, 2-18:1), vacuolar membrane (r_3230), EC 3.1.3.4, 3.1.3.81
   H2O + 1,2-diacylglycerol 3-diphosphate (1-18:0, 2-18:1) => phosphate + phosphatidate (1-18:0, 2-18:1) + 2 H+  (vacuolar membrane)
   Genes: DPP1
   Evidence: PMID 22345606
   Note: model.S(1658,1904) curated (PR #222)

108. PA kinase (1-18:0, 2-18:1), vacuolar membrane (r_3346)
   phosphatidate (1-18:0, 2-18:1) + H+ + ATP <=> ADP + 1,2-diacylglycerol 3-diphosphate (1-18:0, 2-18:1)  (vacuolar membrane)
   Note: model.S(1658,2948) curated (PR #222)

109. DGPP phosphatase (1-18:1, 2-18:1), vacuolar membrane (r_3231), EC 3.1.3.4, 3.1.3.81
   H2O + 1,2-diacylglycerol 3-diphosphate (1-18:1, 2-18:1) => phosphate + phosphatidate (1-18:1, 2-18:1) + 2 H+  (vacuolar membrane)
   Genes: DPP1
   Evidence: PMID 22345606
   Note: model.S(1658,1905) curated (PR #222)

110. PA kinase (1-18:1, 2-18:1), vacuolar membrane (r_3347)
   phosphatidate (1-18:1, 2-18:1) + H+ + ATP <=> ADP + 1,2-diacylglycerol 3-diphosphate (1-18:1, 2-18:1)  (vacuolar membrane)
   Note: model.S(1658,2949) curated (PR #222)